One subsystem of AGORA2 Cutibacterium acnes J139, a genome-scale metabolic model of Cutibacterium acnes J139, version 2.01: 463 reactions and 113 genes (part 2 of 3).

reaction | equation | compartment | EC | gene rule | PMID
transport of D-Glucuronate cerivastatin-M23-glucuronide | cerivastatin-M23-glucuronide [extracellular space] -> cerivastatin-M23-glucuronide [cytosol] | several | - | 679194.3.55_58.peg | -
L-cysteine reversible transport via proton symport | L-cysteine [extracellular space] + proton [extracellular space] <-> L-cysteine [cytosol] + proton [cytosol] | several | - | - | -
transport of D-Glucuronate Deaminated Amiodarone Glucuronide (M14) | Deaminated Amiodarone Glucuronide (M14) [extracellular space] -> Deaminated Amiodarone Glucuronide (M14) [cytosol] | several | - | 679194.3.55_58.peg | -
beta-glucuronidase reaction product export Deaminated Amiodarone (M5) | Deaminated Amiodarone (M5) [cytosol] -> Deaminated Amiodarone (M5) [extracellular space] | several | - | - | -
D-Alanine Transport via Proton Symport | D-alanine [extracellular space] + proton [extracellular space] <-> D-alanine [cytosol] + proton [cytosol] | several | - | (HMPREF9206_RS02510 or HMPREF9206_RS10365 or HMPREF9206_RS10360 or HMPREF9206_RS00035) or HMPREF9206_RS01000 or (unknown gene and (HMPREF9206_RS10360 or HMPREF9206_RS10365 or HMPREF9206_RS00035 or HMPREF9206_RS02510)) | -
transport of D-Glucuronate Diclofenac Acyl Glucuronide | Diclofenac Acyl Glucuronide [extracellular space] -> Diclofenac Acyl Glucuronide [cytosol] | several | - | 679194.3.55_58.peg | -
beta-glucuronidase reaction product export Diclofenac | Diclofenac [cytosol] -> Diclofenac [extracellular space] | several | - | - | -
transport of D-Glucuronate Di-N-Desethylamiodarone Glucuronide Conjugate (DDEA_Glc) | Di-N-Desethylamiodarone Glucuronide Conjugate (DDEA_Glc) [extracellular space] -> Di-N-Desethylamiodarone Glucuronide Conjugate (DDEA_Glc) [cytosol] | several | - | 679194.3.55_58.peg | -
beta-glucuronidase reaction product export Di-N-Desethylamiodarone (DDEA) | Di-N-Desethylamiodarone (DDEA) [cytosol] -> Di-N-Desethylamiodarone (DDEA) [extracellular space] | several | - | - | -
transport of D-Glucuronate Desmethylastemozole Glucuronide | Desmethylastemozole Glucuronide [extracellular space] -> Desmethylastemozole Glucuronide [cytosol] | several | - | 679194.3.55_58.peg | -
beta-glucuronidase reaction product export Desmethylastemizole | Desmethylastemizole [cytosol] -> Desmethylastemizole [extracellular space] | several | - | - | -
Gemcitabine (2,2-difluorodeoxycytidine) Purine nucleoside ABC transporter | ATP [cytosol] + Gemcitabine [extracellular space] + Water [cytosol] -> ADP [cytosol] + Gemcitabine [cytosol] + proton [cytosol] + hydrogenphosphate [cytosol] | several | - | - | -
2,2-Difluorodeoxyuridine export | 2,2-Difluorodeoxyuridine [cytosol] -> 2,2-Difluorodeoxyuridine [extracellular space] | several | - | - | -
transport of D-Glucuronate Digoxin 16-Glucuronide | Digoxin 16-Glucuronide [extracellular space] -> Digoxin 16-Glucuronide [cytosol] | several | - | 679194.3.55_58.peg | -
beta-glucuronidase reaction product export Digoxin | Digoxin [cytosol] -> Digoxin [extracellular space] | several | - | - | -
transport of D-Glucuronate Deleobuvir Glucuronide | Deleobuvir Glucuronide [extracellular space] -> Deleobuvir Glucuronide [cytosol] | several | - | 679194.3.55_58.peg | -
beta-glucuronidase reaction product export Deleobuvir | Deleobuvir [cytosol] -> Deleobuvir [extracellular space] | several | - | - | -
beta-glucuronidase reaction product export 5-O-Desmethyl Donepezil | 5-O-Desmethyl Donepezil [cytosol] -> 5-O-Desmethyl Donepezil [extracellular space] | several | - | - | -
beta-glucuronidase reaction product export 6-O-Desmethyldonepezil | 6-O-Desmethyldonepezil [cytosol] -> 6-O-Desmethyldonepezil [extracellular space] | several | - | - | -
transport of D-Glucuronate Donepezil Metabolite M11 | Donepezil Metabolite M11 [extracellular space] -> Donepezil Metabolite M11 [cytosol] | several | - | 679194.3.55_58.peg | -
transport of D-Glucuronate Donepezil Metabolite M12 | Donepezil Metabolite M12 [extracellular space] -> Donepezil Metabolite M12 [cytosol] | several | - | 679194.3.55_58.peg | -
transport of D-Glucuronate Donepezil Metabolite M13 | Donepezil Metabolite M13 [extracellular space] -> Donepezil Metabolite M13 [cytosol] | several | - | 679194.3.55_58.peg | -
transport of D-Glucuronate Donepezil Metabolite M14 | Donepezil Metabolite M14 [extracellular space] -> Donepezil Metabolite M14 [cytosol] | several | - | 679194.3.55_58.peg | -
beta-glucuronidase reaction product export Donepezil Metabolite M9 | Donepezil Metabolite M9 [cytosol] -> Donepezil Metabolite M9 [extracellular space] | several | - | - | -
transport of D-Glucuronate Etravarine Dihydroxylated Glucuronide | Etravarine Dihydroxylated Glucuronide [extracellular space] -> Etravarine Dihydroxylated Glucuronide [cytosol] | several | - | 679194.3.55_58.peg | -
beta-glucuronidase reaction product export Etravarine Dihydroxylated (M4  M5  M6) | Etravarine Dihydroxylated (M4, M5, M6) [cytosol] -> Etravarine Dihydroxylated (M4, M5, M6) [extracellular space] | several | - | - | -
transport of D-Glucuronate Dihydroxyvoriconazole Glucuronide | Dihydroxyvoriconazole Glucuronide [extracellular space] -> Dihydroxyvoriconazole Glucuronide [cytosol] | several | - | 679194.3.55_58.peg | -
beta-glucuronidase reaction product export Dihydroxyvoriconazole | Dihydroxyvoriconazole [cytosol] -> Dihydroxyvoriconazole [extracellular space] | several | - | - | -
Deoxyribose transport via ABC system | ATP [cytosol] + 2-deoxy-D-ribose [extracellular space] + Water [cytosol] -> ADP [cytosol] + 2-deoxy-D-ribose [cytosol] + proton [cytosol] + hydrogenphosphate [cytosol] | several | - | HMPREF9206_RS09960 and HMPREF9206_RS09945 and HMPREF9206_RS09965 and HMPREF9206_RS09955 | -
d_Serine transport via proton symport | proton [extracellular space] + D-serine [extracellular space] <-> proton [cytosol] + D-serine [cytosol] | several | - | HMPREF9206_RS02510 or HMPREF9206_RS10360 or HMPREF9206_RS10365 or HMPREF9206_RS00035 | -
transport of D-Glucuronate Dextrorphan O-Glucuronide | Dextrorphan O-Glucuronide [extracellular space] -> Dextrorphan O-Glucuronide [cytosol] | several | - | 679194.3.55_58.peg | -
beta-glucuronidase reaction product export Dextrorphan | Dextrorphan [cytosol] -> Dextrorphan [extracellular space] | several | - | - | -
transport of D-Glucuronate Efavirenz Glucuronide | Efavirenz Glucuronide [extracellular space] -> Efavirenz Glucuronide [cytosol] | several | - | 679194.3.55_58.peg | -
beta-glucuronidase reaction product export Efavirenz | Efavirenz [cytosol] -> Efavirenz [extracellular space] | several | - | - | -
transport of D-Glucuronate Eltrombopag Glucuronide (M2) | Eltrombopag Glucuronide (M2) [extracellular space] -> Eltrombopag Glucuronide (M2) [cytosol] | several | - | 679194.3.55_58.peg | -
transport of D-Glucuronate Eltrombopag M3 (Glucuronide Conjugate) | Eltrombopag M3 (Glucuronide Conjugate) [extracellular space] -> Eltrombopag M3 (Glucuronide Conjugate) [cytosol] | several | - | 679194.3.55_58.peg | -
transport of D-Glucuronate Eltrombopag M4 (Glucuronide Conjugate) | Eltrombopag M4 (Glucuronide Conjugate) [extracellular space] -> Eltrombopag M4 (Glucuronide Conjugate) [cytosol] | several | - | 679194.3.55_58.peg | -
beta-glucuronidase reaction product export Eltrombopag | Eltrombopag [cytosol] -> Eltrombopag [extracellular space] | several | - | - | -
beta-glucuronidase reaction product export estradiol | Estradiol c [cytosol] -> Estradiol c [extracellular space] | several | - | - | -
Transport of estradiol-17-glucuronide | 17beta-estradiol 3-glucosiduronic acid [extracellular space] -> 17beta-estradiol 3-glucosiduronic acid [cytosol] | several | - | 679194.3.55_58.peg | -
beta-glucuronidase reaction product export estriol | Estriol c [cytosol] -> Estriol c [extracellular space] | several | - | - | -
beta-glucuronidase reaction product export estrone | Estrone cytosol [cytosol] -> Estrone cytosol [extracellular space] | several | - | - | -
Transport of Estrone-3-glucuronide | estrone 3-glucosiduronic acid [extracellular space] -> estrone 3-glucosiduronic acid [cytosol] | several | - | 679194.3.55_58.peg | -
transport of D-Glucuronate Ezetimibe Glucuronide | Ezetimibe Glucuronide [extracellular space] -> Ezetimibe Glucuronide [cytosol] | several | - | 679194.3.55_58.peg | -
beta-glucuronidase reaction product export Ezetimibe | Ezetimibe [cytosol] -> Ezetimibe [extracellular space] | several | - | - | -
iron (II) transport via ABC system | ATP [cytosol] + Fe2+ [extracellular space] + Water [cytosol] -> ADP [cytosol] + Fe2+ [cytosol] + proton [cytosol] + hydrogenphosphate [cytosol] | several | - | HMPREF9206_RS01410 | -
iron (III) transport via ABC system | ATP [cytosol] + Fe3+ [extracellular space] + Water [cytosol] -> ADP [cytosol] + Fe3+ [cytosol] + proton [cytosol] + hydrogenphosphate [cytosol] | several | 3.6.3.30 | - | -
iron (III) dicitrate transport via ABC system | ATP [cytosol] + 2 Citrate [extracellular space] + Fe3+ [extracellular space] + Water [cytosol] -> ADP [cytosol] + 2 Citrate [cytosol] + Fe3+ [cytosol] + proton [cytosol] + hydrogenphosphate [cytosol] | several | - | HMPREF9206_RS04195 or HMPREF9206_RS00965 | -
formate transport via diffusion | Formate [extracellular space] <-> Formate [cytosol] | several | - | - | -
D-fructose transport via PEP:Pyr PTS | D-Fructose [extracellular space] + Phosphoenolpyruvate [cytosol] -> D-Fructose 1-phosphate [cytosol] + Pyruvate [cytosol] | several | - | (HMPREF9206_RS03635 or HMPREF9206_RS09350) and unknown gene and HMPREF9206_RS09350 and HMPREF9206_RS08405 and HMPREF9206_RS09350 | -
transport of D-Glucuronate fluvstatin-glucuronide | fluvstatin-glucuronide [extracellular space] -> fluvstatin-glucuronide [cytosol] | several | - | 679194.3.55_58.peg | -
transport of D-Glucuronate des-isopropyl-dihydro-fluvastatin-tetranor-glucuronide | des-isopropyl-dihydro-fluvastatin-tetranor-glucuronide [extracellular space] -> des-isopropyl-dihydro-fluvastatin-tetranor-glucuronide [cytosol] | several | - | 679194.3.55_58.peg | -
beta-glucuronidase reaction product export des-isopropyl-dihydro-fluvastatin-tetranor | des-isopropyl-dihydro-fluvastatin-tetranor [cytosol] -> des-isopropyl-dihydro-fluvastatin-tetranor [extracellular space] | several | - | - | -
beta-glucuronidase reaction product export fluvastatin | fluvastatin [cytosol] -> fluvastatin [extracellular space] | several | - | - | -
Galactitol transport via PEP:Pyr PTS | galactitol [extracellular space] + Phosphoenolpyruvate [cytosol] -> Galactitol 1-phosphate [cytosol] + Pyruvate [cytosol] | several | - | (HMPREF9206_RS08385 or HMPREF9206_RS08345) and unknown genes and (HMPREF9206_RS09920 or HMPREF9206_RS08350) and HMPREF9206_RS08405 | -
D-galactose transport via ABC system | ATP [cytosol] + D-Galactose [extracellular space] + Water [cytosol] -> ADP [cytosol] + D-Galactose [cytosol] + proton [cytosol] + hydrogenphosphate [cytosol] | several | 3.6.3.17 | - | -
Galactose Transport (Uniport) | D-Galactose [extracellular space] <-> D-Galactose [cytosol] | several | - | - | -
D-Galactose Transport via Proton Symport | D-Galactose [extracellular space] + 2 proton [extracellular space] -> D-Galactose [cytosol] + 2 proton [cytosol] | several | - | HMPREF9206_RS06585 | -
D-glucosamine transport via PEP:Pyr PTS | D-Glucosamine [extracellular space] + Phosphoenolpyruvate [cytosol] -> D-Glucosamine 6-phosphate [cytosol] + Pyruvate [cytosol] | several | - | HMPREF9206_RS08405 and unknown gene | -
Glycoaldehydye reversible transport | glycolaldehyde [extracellular space] <-> glycolaldehyde [cytosol] | several | - | - | -
transport of D-Glucuronate glucuronide-conjugate of 3-methoxy-acetaminophen | glucuronide-conjugate of 3-methoxy-acetaminophen [extracellular space] -> glucuronide-conjugate of 3-methoxy-acetaminophen [cytosol] | several | - | 679194.3.55_58.peg | -
glucuronate transport in via proton symport | D-glucuronate [extracellular space] + proton [extracellular space] <-> D-glucuronate [cytosol] + proton [cytosol] | several | - | - | -
D-glucose transport via PEP:Pyr PTS | D-glucose [extracellular space] + Phosphoenolpyruvate [cytosol] -> D-Glucose 6-phosphate [cytosol] + Pyruvate [cytosol] | several | - | unknown genes and HMPREF9206_RS08665) or unknown genes and HMPREF9206_RS08405 and unknown gene and HMPREF9206_RS08665) | -
D-glucose transport in via proton symport | D-glucose [extracellular space] + proton [extracellular space] -> D-glucose [cytosol] + proton [cytosol] | several | - | HMPREF9206_RS06585 | -
transport of D-Glucuronate Galantamine Glucuronide | Galantamine Glucuronide [extracellular space] -> Galantamine Glucuronide [cytosol] | several | - | 679194.3.55_58.peg | -
beta-glucuronidase reaction product export Galantamine | Galantamine [cytosol] -> Galantamine [extracellular space] | several | - | - | -
Glycyl-L-asparagine transport via ABC system | ATP [cytosol] + Glycyl-L-asparagine [extracellular space] + Water [cytosol] -> ADP [cytosol] + Glycyl-L-asparagine [cytosol] + proton [cytosol] + hydrogenphosphate [cytosol] | several | - | (HMPREF9206_RS12650 or HMPREF9206_RS12645) or HMPREF9206_RS00705 or HMPREF9206_RS06855 or HMPREF9206_RS01820 | -
Glycyl-L-aspartate transport via ABC system | ATP [cytosol] + Glycyl-L-aspartate [extracellular space] + Water [cytosol] -> ADP [cytosol] + Glycyl-L-aspartate [cytosol] + proton [cytosol] + hydrogenphosphate [cytosol] | several | - | (HMPREF9206_RS12650 or HMPREF9206_RS12645) or HMPREF9206_RS00705 or HMPREF9206_RS06855 or HMPREF9206_RS01820 | -
Glycine betaine transport via ABC system | ATP [cytosol] + glycine betaine [extracellular space] + Water [cytosol] -> ADP [cytosol] + glycine betaine [cytosol] + proton [cytosol] + hydrogenphosphate [cytosol] | several | - | (HMPREF9206_RS03120 or HMPREF9206_RS08150) or HMPREF9206_RS08165 or HMPREF9206_RS08160 | -
sn-Glycerol 3-phosphate transport via ABC system | ATP [cytosol] + Glycerol 3-phosphate [extracellular space] + Water [cytosol] -> ADP [cytosol] + Glycerol 3-phosphate [cytosol] + proton [cytosol] + hydrogenphosphate [cytosol] | several | 3.6.3.20 | HMPREF9206_RS08205 | -
Gly-Cys ABC transporter | ATP [cytosol] + Gly-Cys [extracellular space] + Water [cytosol] -> ADP [cytosol] + Gly-Cys [cytosol] + proton [cytosol] + hydrogenphosphate [cytosol] | several | - | (HMPREF9206_RS12650 or HMPREF9206_RS12645) or HMPREF9206_RS00705 or HMPREF9206_RS06855 or HMPREF9206_RS01820 | -
Glycerol Transport via Channel | Glycerol [cytosol] <-> Glycerol [extracellular space] | several | - | HMPREF9206_RS10260 | -
Glycyl-L-glutamine transport via ABC system | ATP [cytosol] + Glycyl-L-glutamine [extracellular space] + Water [cytosol] -> ADP [cytosol] + Glycyl-L-glutamine [cytosol] + proton [cytosol] + hydrogenphosphate [cytosol] | several | - | (HMPREF9206_RS12650 or HMPREF9206_RS12645) or HMPREF9206_RS00705 or HMPREF9206_RS06855 or HMPREF9206_RS01820 | -
Glycyl-L-glutamate transport via ABC system | ATP [cytosol] + Glycyl-L-glutamate [extracellular space] + Water [cytosol] -> ADP [cytosol] + Glycyl-L-glutamate [cytosol] + proton [cytosol] + hydrogenphosphate [cytosol] | several | - | (HMPREF9206_RS12645 or HMPREF9206_RS12650) or HMPREF9206_RS00705 or HMPREF9206_RS06855 or HMPREF9206_RS01820 | -
Transport of Glycylleucine by the Apical Pept1 Amino Acid Transporters | Glycylleucine [extracellular space] + proton [extracellular space] -> Glycylleucine [cytosol] + proton [cytosol] | several | - | (HMPREF9206_RS12645 or HMPREF9206_RS12650) or HMPREF9206_RS00705 or HMPREF9206_RS06855 or HMPREF9206_RS01820 | -
Glycyl-L-methionine transport via ABC system | ATP [cytosol] + Glycyl-L-methionine [extracellular space] + Water [cytosol] -> ADP [cytosol] + Glycyl-L-methionine [cytosol] + proton [cytosol] + hydrogenphosphate [cytosol] | several | - | (HMPREF9206_RS12650 or HMPREF9206_RS12645) or HMPREF9206_RS00705 or HMPREF9206_RS06855 or HMPREF9206_RS01820 | -
Glycyl-L-phenylalanine transport via ABC system | ATP [cytosol] + Glycylphenylalanine [extracellular space] + Water [cytosol] -> ADP [cytosol] + Glycylphenylalanine [cytosol] + proton [cytosol] + hydrogenphosphate [cytosol] | several | - | (HMPREF9206_RS12650 or HMPREF9206_RS12645) or HMPREF9206_RS00705 or HMPREF9206_RS06855 or HMPREF9206_RS01820 | -
Glycyl-L-proline transport via ABC system | ATP [cytosol] + Glycylproline [extracellular space] + Water [cytosol] -> ADP [cytosol] + Glycylproline [cytosol] + proton [cytosol] + hydrogenphosphate [cytosol] | several | - | (HMPREF9206_RS12650 or HMPREF9206_RS12645) or HMPREF9206_RS00705 or HMPREF9206_RS06855 or HMPREF9206_RS01820 | -
Glycyl-L-tyrosine transport via ABC system | ATP [cytosol] + Glycyl-L-tyrosine [extracellular space] + Water [cytosol] -> ADP [cytosol] + Glycyl-L-tyrosine [cytosol] + proton [cytosol] + hydrogenphosphate [cytosol] | several | - | (HMPREF9206_RS12650 or HMPREF9206_RS12645) or HMPREF9206_RS00705 or HMPREF9206_RS06855 or HMPREF9206_RS01820 | -
Glycine Reversible Transport via Proton Symport | Glycine [extracellular space] + proton [extracellular space] <-> Glycine [cytosol] + proton [cytosol] | several | - | 679194.3.10_7.peg or 679194.3.11_7.peg or 679194.3.1624_7.peg or 679194.3.2140_7.peg | -
transport of D-Glucuronate Gemfibrozil 1-O-Beta-Glucuronide | Gemfibrozil 1-O-Beta-Glucuronide [extracellular space] -> Gemfibrozil 1-O-Beta-Glucuronide [cytosol] | several | - | 679194.3.55_58.peg | -
transport of D-Glucuronate M3 Glucuronide | M3 Glucuronide [extracellular space] -> M3 Glucuronide [cytosol] | several | - | 679194.3.55_58.peg | -
beta-glucuronidase reaction product export Gemfibrozil M3 (Benzoic Acid Metabolite) | Gemfibrozil M3 (Benzoic Acid Metabolite) [cytosol] -> Gemfibrozil M3 (Benzoic Acid Metabolite) [extracellular space] | several | - | - | -
transport of D-Glucuronate M2 Glucuronide | M2 Glucuronide [extracellular space] -> M2 Glucuronide [cytosol] | several | - | 679194.3.55_58.peg | -
beta-glucuronidase reaction product export Gemfibrozil M2 (Benzyl Alcohol Metabolite) | Gemfibrozil M2 (Benzyl Alcohol Metabolite) [cytosol] -> Gemfibrozil M2 (Benzyl Alcohol Metabolite) [extracellular space] | several | - | - | -
transport of D-Glucuronate M1 Glucuronide | M1 Glucuronide [extracellular space] -> M1 Glucuronide [cytosol] | several | - | 679194.3.55_58.peg | -
beta-glucuronidase reaction product export Gemfibrozil M1 (4-Ring Hydroxylated Metabolite) | Gemfibrozil M1 (4-Ring Hydroxylated Metabolite) [cytosol] -> Gemfibrozil M1 (4-Ring Hydroxylated Metabolite) [extracellular space] | several | - | - | -
beta-glucuronidase reaction product export Gemfibrozil | Gemfibrozil [cytosol] -> Gemfibrozil [extracellular space] | several | - | - | -
transport of D-Glucuronate glucuronide-thiomethyl-acetaminophen conjugate | glucuronide-thiomethyl-acetaminophen conjugate [extracellular space] -> glucuronide-thiomethyl-acetaminophen conjugate [cytosol] | several | - | 679194.3.55_58.peg | -
H2O Transport via Diffusion | Water [extracellular space] <-> Water [cytosol] | several | - | - | -
Heme transport via ABC system | ATP [cytosol] + Water [cytosol] + Protoheme [extracellular space] -> ADP [cytosol] + proton [cytosol] + Protoheme [cytosol] + hydrogenphosphate [cytosol] | several | 3.6.3.41 | - | -
Mercury (Hg+2) ABC transporter | ATP [cytosol] + Water [cytosol] + Hg2+ [cytosol] -> ADP [cytosol] + proton [cytosol] + Hg2+ [extracellular space] + hydrogenphosphate [cytosol] | several | - | HMPREF9206_RS03590 or HMPREF9206_RS04360 | -
Hydroxymethylpyrimidine transport via ABC | 4-Amino-5-hydroxymethyl-2-methylpyrimidine [extracellular space] + ATP [cytosol] + Water [cytosol] -> 4-Amino-5-hydroxymethyl-2-methylpyrimidine [cytosol] + ADP [cytosol] + proton [cytosol] + hydrogenphosphate [cytosol] | several | - | 679194.3.225_26.peg or 679194.3.226_29_28.peg or 679194.3.226_29_28.peg | -
transport of D-Glucuronate Hesperetin 3 7-Diglucuronide | Hesperetin 3,7-Diglucuronide [extracellular space] -> Hesperetin 3,7-Diglucuronide [cytosol] | several | - | 679194.3.55_58.peg | -
transport of D-Glucuronate Hesperetin 3-O-Glucuronide 7-Sulfate | Hesperetin 3-O-Glucuronide 7-Sulfate [extracellular space] -> Hesperetin 3-O-Glucuronide 7-Sulfate [cytosol] | several | - | 679194.3.55_58.peg | -
beta-glucuronidase reaction product export Hesperetin 3-O-Sulfate | Hesperetin 3-O-Sulfate [cytosol] -> Hesperetin 3-O-Sulfate [extracellular space] | several | - | - | -
transport of D-Glucuronate Hesperetin 7-O-Glucuronide 3-Sulfate | Hesperetin 7-O-Glucuronide 3-Sulfate [extracellular space] -> Hesperetin 7-O-Glucuronide 3-Sulfate [cytosol] | several | - | 679194.3.55_58.peg | -
beta-glucuronidase reaction product export Hesperetin 7-O-Sulfate | Hesperetin 7-O-Sulfate [cytosol] -> Hesperetin 7-O-Sulfate [extracellular space] | several | - | - | -
beta-glucuronidase reaction product export Hesperetin | Hesperetin [cytosol] -> Hesperetin [extracellular space] | several | - | - | -
Hypoxanthine Transport | Hypoxanthine [extracellular space] <-> Hypoxanthine [cytosol] | several | - | HMPREF9206_RS07785 | -
transport of D-Glucuronate ibuprofen acyl glucuronide | ibuprofen acyl glucuronide [extracellular space] -> ibuprofen acyl glucuronide [cytosol] | several | - | 679194.3.55_58.peg | -
beta-glucuronidase reaction product export ibuprofen-S | ibuprofen-S [cytosol] -> ibuprofen-S [extracellular space] | several | - | - | -
L-isoleucine reversible transport via proton symport | proton [extracellular space] + L-isoleucine [extracellular space] <-> proton [cytosol] + L-isoleucine [cytosol] | several | - | HMPREF9206_RS02335 | -
Transport of L-Isoleucine  via Sodium Symport | L-isoleucine [extracellular space] + Sodium [extracellular space] -> L-isoleucine [cytosol] + Sodium [cytosol] | several | - | 679194.3.1663_27.peg | -
transport of D-Glucuronate Indomethacin Glucuronide | Indomethacin Glucuronide [extracellular space] -> Indomethacin Glucuronide [cytosol] | several | - | 679194.3.55_58.peg | -
beta-glucuronidase reaction product export Indomethacin | Indomethacin [cytosol] -> Indomethacin [extracellular space] | several | - | - | -
Indole transport via proton symport, reversible | proton [extracellular space] + Indole [extracellular space] <-> proton [cytosol] + Indole [cytosol] | several | - | - | -
Transport of Inositol via Proton Symport | proton [extracellular space] + myo-inositol [extracellular space] <-> proton [cytosol] + myo-inositol [cytosol] | several | 2.6.1.42 | HMPREF9206_RS07845 | -
transport of D-Glucuronate Indanyl Glucuronide M1 | Indanyl Glucuronide M1 [extracellular space] -> Indanyl Glucuronide M1 [cytosol] | several | - | 679194.3.55_58.peg | -
beta-glucuronidase reaction product export Indinavir | Indinavir [cytosol] -> Indinavir [extracellular space] | several | - | - | -
transport of D-Glucuronate Isosorbide 5-Mononitrate 2-Beta-D-Glucuronide | Isosorbide 5-Mononitrate 2-Beta-D-Glucuronide [extracellular space] -> Isosorbide 5-Mononitrate 2-Beta-D-Glucuronide [cytosol] | several | - | 679194.3.55_58.peg | -
beta-glucuronidase reaction product export Isosorbide 5-Mononitrate | Isosorbide 5-Mononitrate [cytosol] -> Isosorbide 5-Mononitrate [extracellular space] | several | - | - | -
transport of D-Glucuronate Ketoprofen Glucuronide | Ketoprofen Glucuronide [extracellular space] -> Ketoprofen Glucuronide [cytosol] | several | - | 679194.3.55_58.peg | -
beta-glucuronidase reaction product export Ketoprofen (2-(3-Benzoylphenyl)Propionic Acid) | Ketoprofen (2-(3-Benzoylphenyl)Propionic Acid) [cytosol] -> Ketoprofen (2-(3-Benzoylphenyl)Propionic Acid) [extracellular space] | several | - | - | -
Lactulose transport via proton symport | proton [extracellular space] + Lactulose [extracellular space] <-> proton [cytosol] + Lactulose [cytosol] | several | - | - | -
L-leucine reversible transport via proton symport | proton [extracellular space] + L-leucine [extracellular space] <-> proton [cytosol] + L-leucine [cytosol] | several | - | HMPREF9206_RS02335 | -
Transport of L-Leucine via Sodium Symport | L-leucine [extracellular space] + Sodium [extracellular space] -> L-leucine [cytosol] + Sodium [cytosol] | several | - | 679194.3.1663_27.peg | -
beta-glucuronidase reaction product export Losartan-E3174/ losartan-M6 | Losartan-E3174/ losartan-M6 [cytosol] -> Losartan-E3174/ losartan-M6 [extracellular space] | several | - | - | -
transport of D-Glucuronate Losartan-N1-glucuronide | Losartan-N1-glucuronide [extracellular space] -> Losartan-N1-glucuronide [cytosol] | several | - | 679194.3.55_58.peg | -
transport of D-Glucuronate Losartan-M4 (glucuronide derivative) | Losartan-M4 (glucuronide derivative) [extracellular space] -> Losartan-M4 (glucuronide derivative) [cytosol] | several | - | 679194.3.55_58.peg | -
transport of D-Glucuronate Losartan-N2-glucuronide / Losartan-M7 | Losartan-N2-glucuronide / Losartan-M7 [extracellular space] -> Losartan-N2-glucuronide / Losartan-M7 [cytosol] | several | - | 679194.3.55_58.peg | -
beta-glucuronidase reaction product export Losartan | Losartan [cytosol] -> Losartan [extracellular space] | several | - | - | -
L-Lactate Reversible Transport via Proton Symport | proton [extracellular space] + L-lactate [extracellular space] <-> proton [cytosol] + L-lactate [cytosol] | several | - | HMPREF9206_RS09245 | -
maltohexaose transport via ABC system | ATP [cytosol] + Water [cytosol] + Maltohexaose [extracellular space] -> ADP [cytosol] + proton [cytosol] + Maltohexaose [cytosol] + hydrogenphosphate [cytosol] | several | - | (HMPREF9206_RS01505 or HMPREF9206_RS02775) or (HMPREF9206_RS02770 or HMPREF9206_RS01500 or HMPREF9206_RS08180) or (HMPREF9206_RS02780 or HMPREF9206_RS12705) | -
Maltotriose transport via ABC system | ATP [cytosol] + Water [cytosol] + maltotriose [extracellular space] -> ADP [cytosol] + proton [cytosol] + maltotriose [cytosol] + hydrogenphosphate [cytosol] | several | 3.6.3 | (HMPREF9206_RS02780 or HMPREF9206_RS12705) and (HMPREF9206_RS02770 or HMPREF9206_RS01500 or HMPREF9206_RS08180) and (HMPREF9206_RS02775 or HMPREF9206_RS01505) and unknown gene | -
maltose transport via ABC system | ATP [cytosol] + Water [cytosol] + Maltose [extracellular space] -> ADP [cytosol] + proton [cytosol] + Maltose [cytosol] + hydrogenphosphate [cytosol] | several | 3.6.3.19 | (HMPREF9206_RS12705 or HMPREF9206_RS02780) and (HMPREF9206_RS01505 or HMPREF9206_RS02775) and (HMPREF9206_RS08180 or HMPREF9206_RS02770 or HMPREF9206_RS01500) | -
maltose transport via PEP:Pyr PTS | Maltose [extracellular space] + Phosphoenolpyruvate [cytosol] -> Maltose 6-phosphate [cytosol] + Pyruvate [cytosol] | several | - | unknown gene and HMPREF9206_RS08405 and unknown genes | -
mannose transport via ABC transporter | ATP [cytosol] + Water [cytosol] + D-Mannose [extracellular space] -> ADP [cytosol] + proton [cytosol] + D-Mannose [cytosol] + hydrogenphosphate [cytosol] | several | - | - | -
D-mannose transport via PEP:Pyr PTS | D-Mannose [extracellular space] + Phosphoenolpyruvate [cytosol] -> D-Mannose 6-phosphate [cytosol] + Pyruvate [cytosol] | several | - | HMPREF9206_RS08405 and HMPREF9206_RS03630 and HMPREF9206_RS03630 and unknown gene and HMPREF9206_RS03630 | -
transport of D-Glucuronate Midazolam-glucuronide | Midazolam-Glucuronide [extracellular space] -> Midazolam-Glucuronide [cytosol] | several | - | 679194.3.55_58.peg | -
transport of D-Glucuronate Midazolam Glucuronide | Midazolam Glucuronide [extracellular space] -> Midazolam Glucuronide [cytosol] | several | - | 679194.3.55_58.peg | -
beta-glucuronidase reaction product export Midazolam | Midazolam [cytosol] -> Midazolam [extracellular space] | several | - | - | -
L-methionyl-L-alanine transport via ABC system | ATP [cytosol] + Water [cytosol] + L-methionyl-L-alanine [extracellular space] -> ADP [cytosol] + proton [cytosol] + L-methionyl-L-alanine [cytosol] + hydrogenphosphate [cytosol] | several | - | (HMPREF9206_RS12645 or HMPREF9206_RS12650) or HMPREF9206_RS00705 or HMPREF9206_RS06855 or HMPREF9206_RS01820 | -
D-methionine transport via ABC system | ATP [cytosol] + Water [cytosol] + D-Methionine [extracellular space] -> ADP [cytosol] + proton [cytosol] + D-Methionine [cytosol] + hydrogenphosphate [cytosol] | several | - | (WP_002514761.1 or HMPREF9206_RS01065) and HMPREF9206_RS01055 and unknown gene | -
L-methionine S-oxide transport via ABC system | ATP [cytosol] + Water [cytosol] + L-Methionine Sulfoxide [extracellular space] -> ADP [cytosol] + proton [cytosol] + L-Methionine Sulfoxide [cytosol] + hydrogenphosphate [cytosol] | several | - | (WP_002514761.1 or HMPREF9206_RS01065) and HMPREF9206_RS01055 and unknown gene | -
L-methionine R-oxide transport via ABC system | ATP [cytosol] + Water [cytosol] + L-methionine-R-sulfoxide [extracellular space] -> ADP [cytosol] + proton [cytosol] + L-methionine-R-sulfoxide [cytosol] + hydrogenphosphate [cytosol] | several | - | unknown gene and HMPREF9206_RS01055 and (WP_002514761.1 or HMPREF9206_RS01065) | -
L-methionine transport via ABC system | ATP [cytosol] + Water [cytosol] + L-methionine [extracellular space] -> ADP [cytosol] + proton [cytosol] + L-methionine [cytosol] + hydrogenphosphate [cytosol] | several | - | (HMPREF9206_RS01065 or WP_002514761.1) and unknown gene and HMPREF9206_RS01055 | -
transport of D-Glucuronate Misonidazole Glucuronide | Misonidazole Glucuronide [extracellular space] -> Misonidazole Glucuronide [cytosol] | several | - | 679194.3.55_58.peg | -
beta-glucuronidase reaction product export Misonidazole | Misonidazole [cytosol] -> Misonidazole [extracellular space] | several | - | - | -
Menaquinone Secretion/ Uptake (Menaquinone 8) | Menaquinone 8 [cytosol] <-> Menaquinone 8 [extracellular space] | several | - | - | -
mannitol transport via PEP:Pyr PTS | D-Mannitol [extracellular space] + Phosphoenolpyruvate [cytosol] -> D-Mannitol 1-phosphate [cytosol] + Pyruvate [cytosol] | several | - | HMPREF9206_RS08405 and unknown genes | -
manganese transport in via proton symport | proton [extracellular space] + Mn2+ [extracellular space] -> proton [cytosol] + Mn2+ [cytosol] | several | - | HMPREF9206_RS02315 | -
transport of D-Glucuronate Morphine 3-Glucuronide | Morphine 3-Glucuronide [extracellular space] -> Morphine 3-Glucuronide [cytosol] | several | - | 679194.3.55_58.peg | -
transport of D-Glucuronate Morphine 6-Glucuronide | Morphine 6-Glucuronide [extracellular space] -> Morphine 6-Glucuronide [cytosol] | several | - | 679194.3.55_58.peg | -
beta-glucuronidase reaction product export Morphine | Morphine [cytosol] -> Morphine [extracellular space] | several | - | - | -
transport of D-Glucuronate Metronidazole Beta-D-Glucuronide | Metronidazole Beta-D-Glucuronide [extracellular space] -> Metronidazole Beta-D-Glucuronide [cytosol] | several | - | 679194.3.55_58.peg | -
beta-glucuronidase reaction product export Metronidazole | Metronidazole [cytosol] -> Metronidazole [extracellular space] | several | - | - | -

Subsystem: Transport, extracellular